Nitrogen metabolism in Methanocella conradii (strain DSM 24694 / JCM 17849 / CGMCC 1.5162 / HZ254)
Subsystem of Path2Models BMID000000141674, a genome-scale metabolic model of Methanocella conradii (strain DSM 24694 / JCM 17849 / CGMCC 1.5162 / HZ254). It holds 8 reactions and 11 genes.
The model assigns no subsystems; reactions are grouped by the KEGG pathway of their KEGG reaction, so a group may be only a fragment of its pathway. Arrows are two-way because the pipeline did not curate directions.

1. L-Glutamate:ammonia ligase (ADP-forming), EC 6.3.1.2
   H(+) + L-glutamine zwitterion + ADP + phosphate <-> NH4(+) + ATP + L-glutamate  (intracellular)
   Genes: glnA [Mtc_0371] or glnA [Mtc_1403]

2. L-Glutamate:NADP+ oxidoreductase (transaminating), EC 1.4.1.13
   H(+) + 2-oxoglutarate + L-glutamine zwitterion + NADPH <-> NADP(+) + 2 L-glutamate  (intracellular)
   Genes: gltA [Mtc_1107] or MTC_RS06765 [Mtc_1359] or MTC_RS06865 [Mtc_1379] or asnB [Mtc_0200] or MTC_RS11000 [Mtc_2205]

3. L-glutamate:NAD+ oxidoreductase (transaminating), EC 1.4.1.14
   H(+) + NADH(2-) + 2-oxoglutarate + L-glutamine zwitterion <-> NAD(+) + 2 L-glutamate  (intracellular)
   Genes: gltA [Mtc_1107] or MTC_RS06765 [Mtc_1359] or MTC_RS06865 [Mtc_1379] or asnB [Mtc_0200] or MTC_RS11000 [Mtc_2205]

4. L-glutamate:NAD+ oxidoreductase (deaminating), EC 1.4.1.2, 1.4.1.3, 1.4.1.4
   H2O + NAD(+) + L-glutamate <-> H(+) + NADH(2-) + NH4(+) + 2-oxoglutarate  (intracellular)
   Genes: gltA [Mtc_1107] or MTC_RS06765 [Mtc_1359] or MTC_RS06865 [Mtc_1379]

5. L-Glutamate:NADP+ oxidoreductase (deaminating), EC 1.4.1.13, 1.4.1.2, 1.4.1.3, 1.4.1.4
   H2O + NADP(+) + L-glutamate <-> H(+) + NH4(+) + 2-oxoglutarate + NADPH  (intracellular)
   Genes: gltA [Mtc_1107] or MTC_RS06765 [Mtc_1359] or MTC_RS06865 [Mtc_1379]

6. reduced ferredoxin:dinitrogen oxidoreductase (ATP-hydrolysing), EC 1.18.6.1
   8 H(+) + 8 reduced ferredoxin + 16 H2O + 16 ATP + dinitrogen <-> 2 NH4(+) + 8 oxidized ferredoxin + 16 ADP + 16 phosphate + H2  (intracellular)
   Genes: cfbC [Mtc_0064] or nifH [Mtc_0142] or nifD [Mtc_0145] or nifK [Mtc_0146]

7. Reduced flavodoxin:dinitrogen oxidoreductase (ATP-hydrolysing), EC 1.19.6.1
   H2O + ATP + 6 a reduced flavodoxin + dinitrogen <-> 2 NH4(+) + 6 an oxidized flavodoxin + ADP + phosphate  (intracellular)
   Genes: cfbC [Mtc_0064] or nifH [Mtc_0142] or nifD [Mtc_0145] or nifK [Mtc_0146]

8. carbonate hydro-lyase (carbon-dioxide-forming), EC 1.6.5.4, 4.2.1.1
   H(+) + bicarbonate <-> CO(2) + H2O  (intracellular)
   Genes: MTC_RS10605 [Mtc_2123]